214856.0 (lanl/friendlyNets): genome-scale metabolic model of Alistipes finegoldii
File 214856.0.xml in the GitHub repository lanl/friendlyNets.

The model has 985 reactions, 954 metabolites and 606 genes. Metabolites by compartment: cytosol 863, extracellular space 91.
The model file names no subsystems; reactions are grouped by the subsystem or pathway that their identifiers have in BiGG, VMH, KEGG or MetaCyc, so a group may be only a fragment of its pathway.

Subsystems (reactions, genes):
- Reactions with no subsystem: 202, 186
- Transport: 105, 69
- Exchange and demand reactions: 94, 0
- Purine metabolism: 59, 43
- Pyrimidine metabolism: 51, 27
- Fatty acid biosynthesis: 36, 16
- Glycine, serine and threonine metabolism: 18, 19
- Lipopolysaccharide biosynthesis: 18, 13
- Arginine and proline metabolism: 16, 13
- Porphyrin and chlorophyll metabolism: 16, 4
- Alanine, aspartate and glutamate metabolism: 15, 24
- Terpenoid backbone biosynthesis: 15, 7
- Histidine metabolism: 14, 12
- Ubiquinone and other terpenoid-quinone biosynthesis: 14, 7
- Nicotinate and nicotinamide metabolism: 13, 13
- Glycolysis / Gluconeogenesis: 12, 15
- Pantothenate and CoA biosynthesis: 12, 7
- Valine, leucine and isoleucine biosynthesis: 12, 9
- Cysteine and methionine metabolism: 12, 12
- Lysine biosynthesis: 12, 11
- Folate biosynthesis: 11, 9
- Phenylalanine, tyrosine and tryptophan biosynthesis: 11, 9
- biotin biosynthesis I: 11, 9
- Fructose and mannose metabolism: 10, 8
- Amino sugar and nucleotide sugar metabolism: 10, 10
- Starch and sucrose metabolism: 9, 26
- One carbon pool by folate: 9, 7
- Riboflavin metabolism: 8, 6
- Fatty Acid Degradation: 8, 1
- Pentose phosphate pathway: 8, 11
- Galactose metabolism: 8, 7
- Pentose and glucuronate interconversions: 7, 8
- Peptidoglycan biosynthesis: 6, 5
- Propanoate metabolism: 6, 7
- Valine, leucine and isoleucine degradation: 6, 4
- Biotin metabolism: 6, 1
- Pyruvate metabolism: 6, 5
- Streptomycin biosynthesis: 5, 11
- Vitamin B6 metabolism: 5, 5
- superpathway of chorismate metabolism: 4, 3
- Citrate cycle (TCA cycle): 4, 10
- Glycerophospholipid metabolism: 4, 13
- Methane metabolism: 3, 4
- D-Glutamine and D-glutamate metabolism: 3, 3
- ubiquinol-8 biosynthesis (eukaryotic): 3, 0
- superpathway of branched chain amino acid biosynthesis: 3, 0
- Inositol phosphate metabolism: 2, 1
- Carbon fixation in photosynthetic organisms: 2, 5
- Lysine degradation: 2, 1
- Tryptophan metabolism: 2, 1
- Butanoate metabolism: 2, 4
- Tyrosine metabolism: 2, 1
- D-Alanine metabolism: 2, 2
- Sulfur metabolism: 2, 4
- Thiamine metabolism: 2, 3
- beta-Alanine metabolism: 2, 2
- long-chain fatty acid activation: 2, 3
- Nitrogen metabolism: 2, 0
- Lipid A-core biosynthesis (E. coli K-12): 2, 0
- L-histidine degradation II: 2, 0
- superpathway of (Kdo)2-lipid A biosynthesis: 1, 1
- D-arabinose degradation II: 1, 1
- Taurine and hypotaurine metabolism: 1, 1
- L-lysine biosynthesis I: 1, 1
- glycerol degradation I: 1, 1
- superoxide radicals degradation: 1, 2
- choline-O-sulfate degradation: 1, 1
- rubber biosynthesis: 1, 1
- Glutathione metabolism: 1, 1
- superpathway of methylglyoxal degradation: 1, 1
- enterobacterial common antigen biosynthesis: 1, 2
- aerobic respiration I (cytochrome c): 1, 3
- Glyoxylate and dicarboxylate metabolism: 1, 2
- Glycerolipid metabolism: 1, 1
- Benzoate degradation: 1, 1
- Aminobenzoate degradation: 1, 3
- superpathway of histidine, purine, and pyrimidine biosynthesis: 1, 1
- 9-decynoate biosynthesis: 1, 2
- sedoheptulose bisphosphate bypass: 1, 1
- superpathway of purine nucleotides de novo biosynthesis II: 1, 1
- Phenylalanine metabolism: 1, 4
- superpathway of fucose and rhamnose degradation: 1, 1
- prenylated FMNH2 biosynthesis: 1, 1
- pyruvate fermentation to acetate and lactate I: 1, 1
- S-methyl-5'-thioadenosine degradation III: 1, 1
- methylerythritol phosphate pathway I: 1, 1
- superpathway of menaquinol-8 biosynthesis II: 1, 1
- lipoate biosynthesis and incorporation III (Bacillus): 1, 1
- glycogen degradation I: 1, 1
- L-lysine degradation VII: 1, 0
- trehalose biosynthesis I: 1, 0
- pyridoxal 5'-phosphate biosynthesis II: 1, 0
- superpathway of fatty acid biosynthesis II (plant): 1, 0
- fatty acid elongation -- saturated: 1, 0
- palmitate biosynthesis I (animals and fungi): 1, 0
- mixed acid fermentation: 1, 0
- ATP biosynthesis: 1, 0

Biomass reaction biomass: 0.00280616 Heme + 0.00280616 Siroheme + 0.0311453 Phosphatidylglycerol dioctadecanoyl + 0.00280616 Mn2+ + 0.00280616 Pyridoxal phosphate + 0.0250106 core oligosaccharide lipid A + 0.00280616 2-Demethylmenaquinone 8 + 0.0311453 Stearoylcardiolipin (B. subtilis) + 0.00280616 Calomide + 0.00280616 Tetrahydrofolate + 0.00280616 Ubiquinone-8 + 0.00280616 Fe2+ + 0.0250106 Peptidoglycan polymer (n subunits) + 0.00280616 Menaquinone 8 + 0.00280616 Riboflavin + 0.00280616 NAD + 40.1102 ATP + 0.219088 L-Glutamate + 0.0908319 UTP + 0.00280616 FMN + 0.00280616 Spermidine + 0.00280616 CoA + 0.0311453 phosphatidylethanolamine dioctadecanoyl + 0.00280616 Sulfate + 0.427934 L-Alanine + DNA replication + 0.00280616 Zn2+ + 0.211073 L-Threonine + 0.00280616 10-Formyltetrahydrofolate + 0.00280616 BIOT + 0.00280616 ACP + 0.246697 L-Arginine + 0.00280616 S-Adenosyl-L-methionine + 0.0157642 TTP + Protein biosynthesis + 0.135407 GTP + 0.375389 L-Leucine + 0.00280616 GSH + 0.00280616 Co2+ + 0.00280616 Cu2+ + 0.200831 L-Aspartate + 0.184355 L-Proline + 0.0841036 CTP + 0.241799 L-Isoleucine + 0.219088 L-Glutamine + 0.00280616 NADP + 0.00280616 5-Methyltetrahydrofolate + 0.00280616 Ca2+ + 0.50987 Glycine + 0.154519 L-Phenylalanine + RNA transcription + 0.00280616 Putrescine + 0.0162769 dCTP + 0.200831 L-Asparagine + 0.127801 L-Methionine + 0.00280616 UDP-N-acetylglucosamine + 0.0157642 dATP + 0.00280616 Cl- + 0.352233 L-Valine + 0.0250106 Bactoprenyl diphosphate + 0.120677 L-Tyrosine + 0.0472019 L-Tryptophan + 0.0162769 dGTP + 0.00280616 fe3 + 0.0761465 L-Cysteine + 0.00280616 TPP + 0.0792636 L-Histidine + 35.5403 H2O + 0.00280616 FAD + 0.179456 L-Serine + 0.00280616 K+ + 0.285438 L-Lysine + 0.00280616 Mg => 0.00280616 apo-ACP + Biomass + 0.00280616 Dimethylbenzimidazole + 40 ADP + 40 H+ + 0.4846 PPi + 39.9972 Phosphate + 0.0250106 Peptidoglycan polymer (n-1 subunits) + 0.00280616 Cobinamide